Reactions with no subsystem in an organism or community that the file does not name (part 1 of 2)
Subsystem of PlantCoreMetabolism v1.3.0 (ljs1002/Cannell-et-al-Marchantia-carbon-conversion-efficiency), a genome-scale metabolic model of an organism or community that the file does not name. It holds 493 reactions.

1. Ca_tx
   X_Ca [pool] <=> CAII [extracellular]

2. Ca_ec
   CAII [extracellular] => CAII [cytoplasm]

3. CA2_rev_vc
   CAII [cytoplasm] + 3 H+ [vacuole] => 3 H+ [cytoplasm] + CAII [vacuole]

4. Ca_biomass
   CAII [vacuole] => Ca [biomass]

5. Biomass_tx
   0.167373 pHIS [biomass] + 0.145426 pILE [biomass] + 0.236522 pTHR [biomass] + 0.177173 pARG [biomass] + 0.144716 pASN [biomass] + 1.8 K [biomass] + 0.226147 pGLU [biomass] + 0.198098 pPHE [biomass] + 0.132549 pGLN [biomass] + 0.207132 pTYR [biomass] + 0.142032 pMET [biomass] + 0.385554 pASP [biomass] + 0.158572 pVAL [biomass] + 0.341537 pLYS [biomass] + 0.33684 pSER [biomass] + 0.230941 pGLY [biomass] + 0.232604 pALA [biomass] + 0.00534007 pLEU [biomass] + 0.88 Ca [biomass] + 0.58 Mg [biomass] => X_Biomass [pool]

6. AraCoreBiomass (AraCore_Biomass_tx)
   0.00840574 pPHE [biomass] + 0.0153271 sGLU [biomass] + 0.03477 pGLY [biomass] + 0.0166045 pSER [biomass] + 0.0170285 sGLN [biomass] + 0.00863431 pARG [biomass] + 0.0225122 sALA [biomass] + 0.0294065 pALA [biomass] + 0.0426534 Ca [biomass] + 0.0281548 Mg [biomass] + 0.0131761 pLYS [biomass] + 0.0874886 K [biomass] + 0.0129508 sCIT [biomass] + 0.00595981 pTYR [biomass] + 0.0127944 pASP [biomass] + 0.00858132 pASN [biomass] + 0.00422284 sGABA [biomass] + 0.00289653 sSUC [biomass] + 0.00443927 sASP [biomass] + 0.00685923 sSUCROSE [biomass] + 0.0202361 pLEU [biomass] + 0.0211032 sMAL [biomass] + 0.00423934 pHIS [biomass] + 0.011439 pILE [biomass] + 0.0649318 Cellulose [biomass] + 0.133633 Xylan [biomass] + 0.0200729 pTHR [biomass] + 0.00635417 pGLN [biomass] + 0.043144 Starch [biomass] + 0.00425474 pMET [biomass] + 0.00151946 Glycerol [biomass] + 0.000267857 sFUM [biomass] + 0.0186268 pVAL [biomass] + 0.014528 pGLU [biomass] + 0.0039681 pCYS [biomass] + 0.0137178 pPRO [biomass] + 0.00210941 pTRP [biomass] + 0.0100063 Palmitate [biomass] + 0.00255485 CPD-9245 [biomass] + 0.000745421 (7Z,10Z)-hexadeca-7,10-trienoate [biomass] + 0.00942634 (7Z,10Z,13Z)-hexadeca-7,10,13-trienoate [biomass] + 0.000601196 STEARIC-ACID [biomass] + 0.00211908 OLEATE-CPD [biomass] + 0.00957679 Octadecadienoate [biomass] + 0.028261 LINOLENIC_ACID [biomass] + 0.171063 homogalacturonan [biomass] => X_Biomass [pool]

7. H2O_xc
   H2O [peroxisome] <=> H2O [cytoplasm]

8. Photon_tx
   X_Photon [pool] <=> Photon [extracellular]

9. Photon_ep
   Photon [extracellular] => Photon [plastid]

10. L-ASCORBATE-PEROXIDASE-RXN:L-ascorbate peroxidase (L_ASCORBATE_PEROXIDASE_RXN_m), EC 1.11.1.11
   HYDROGEN-PEROXIDE + L-Ascorbate => 2 H2O + L-DEHYDRO-ASCORBATE  (mitochondrion)

11. Starch_biomass
   STARCH [plastid] => Starch [biomass]

12. H_pc
   H+ [plastid] <=> H+ [cytoplasm]

13. H_mc
   H+ [cytoplasm] => H+ [mitochondrion]

14. 2-METHYL-3-HYDROXY-BUTYRYL-COA_mc (2_METHYL_3_HYDROXY_BUTYRYL_COA_mc)
   2-METHYL-3-HYDROXY-BUTYRYL-COA (2_METHYL_3_HYDROXY_BUTYRYL_COA_m) <=> 2-METHYL-3-HYDROXY-BUTYRYL-COA (2_METHYL_3_HYDROXY_BUTYRYL_COA_c)  (mitochondrion)

15. 2-METHYL-3-HYDROXY-BUTYRYL-COA_xc (2_METHYL_3_HYDROXY_BUTYRYL_COA_xc)
   2-METHYL-3-HYDROXY-BUTYRYL-COA (2_METHYL_3_HYDROXY_BUTYRYL_COA_x) <=> 2-METHYL-3-HYDROXY-BUTYRYL-COA (2_METHYL_3_HYDROXY_BUTYRYL_COA_c)  (mitochondrion)

16. 5_METHYL_THF_pc
   5-METHYL-THF [plastid] <=> 5-METHYL-THF [cytoplasm]

17. WATER_vc
   H2O [vacuole] <=> H2O [cytoplasm]

18. RXN-9652:3-oxoacyl-[acyl-carrier protein] synthase (RXN_9652_p), EC 2.3.1.41
   Decanoyl_ACPs + MALONYL-COA + H+ => CO-A + 3 oxo dodecanoyl ACPs + CARBON-DIOXIDE  (plastid)

19. CO2_pc
   CARBON-DIOXIDE [plastid] <=> CARBON-DIOXIDE [cytoplasm]

20. CO2_xc
   CARBON-DIOXIDE [peroxisome] <=> CARBON-DIOXIDE [cytoplasm]

21. CO2_ec
   CARBON-DIOXIDE [extracellular] <=> CARBON-DIOXIDE [cytoplasm]

22. CO2_mc
   CARBON-DIOXIDE [mitochondrion] <=> CARBON-DIOXIDE [cytoplasm]

23. RXN-9623: (RXN_9623_p), EC 6.2.1.3
   Fatty-Acids + CO-A + 0.9 ATP + 0.1 aATP + 3.45 H+ => Long-Chain-Acyl-CoAs + AMP + 0.55 PPi + 0.45 bPPI  (plastid)

24. INORGPYROPHOSPHAT-RXN:Inorganic pyrophosphatase (INORGPYROPHOSPHAT_RXN_p), EC 3.6.1.1
   H2O + 0.45 bPPI + 0.55 PPi => 0.55 H+ + 2 Pi  (plastid)

25. RXN-9644: Long-Chain-Acyl-CoA synthetase (RXN_9644_p)
   OLEATE-CPD + 0.9 ATP + 0.1 aATP + CO-A => AMP + 0.55 PPi + 0.45 bPPI + oleoyl-CoA  (plastid)

26. RXN-9670: lysophospholipid acyltransferase (RXN_9670_p)
   oleoyl-CoA + a glycerolipid => a glycerolipid-oleate + CO-A  (plastid)

27. RXN-16036: plastidial acyl-lipid omega-6 desaturase (M_RXN_16036_p)
   a glycerolipid-oleate + 2 H+ + OXYGEN-MOLECULE + 2 Reduced_ferredoxins => a glycerolipid-linoleate + 2 Oxidized_ferredoxins + 2 H2O  (plastid)

28. RXN-16045: lysophospholipid acyltransferase (M_RXN_16045_p)
   a glycerolipid-linoleate + CO-A => linoleoyl-CoA + a glycerolipid  (plastid)

29. RXN-16044 (RXN_16044_p)
   dihomo gamma-linolenoyl-CoA + a glycerolipid => a glycerolipid-dihomo gamma-linolenate + CO-A  (plastid)

30. RXN-16043: lysophospholipid acyltransferase (RXN_16043_p)
   a glycerolipid-gamma-linolenate + CO-A => gamma-linolenoyl-CoA + a glycerolipid  (plastid)

31. RXN-16042 (RXN_16042_p)
   (8Z,11Z,14Z,17Z)-icosatetraenoyl-CoA + a glycerolipid => a glycerolipid-(8Z,11Z,14Z,17Z)-icosatetraenoate + CO-A  (plastid)

32. Arachidonate transfer reaction assumed (arachidonate_transfer_rxn_p)
   a glycerolipid-arachidonate + CO-A => arachidonoyl-CoA + a glycerolipid  (plastid)

33. Arachidonate biosynthesis (arachidonate_biosynthesis_p)
   arachidonoyl-CoA + H2O => arachidonic acid + CO-A + H+  (plastid)

34. ARACHIDONIC_ACID_pc
   arachidonic acid [plastid] <=> arachidonic acid [cytoplasm]

35. arachidonate_biomass
   H2O [cytoplasm] + 0.35 aATP [cytoplasm] + arachidonic acid [cytoplasm] + 0.65 ATP [cytoplasm] => AMP [cytoplasm] + 0.35 aPPI [cytoplasm] + arachidonic acid [biomass] + 0.65 PPi [cytoplasm]

36. INORGPYROPHOSPHAT-RXN:Inorganic pyrophosphatase (INORGPYROPHOSPHAT_RXN_c), EC 3.6.1.1
   H2O + 0.35 aPPI + 0.65 PPi => 0.75 H+ + 0.6 aPi + 1.4 Pi  (cytoplasm)

37. MAL_Pi_mc
   L-Malate [mitochondrion] + 0.7 Pi [cytoplasm] + 0.3 aPi [cytoplasm] <=> 0.3 H+ [cytoplasm] + L-Malate [cytoplasm] + Pi [mitochondrion]

38. MAL_ISOCITRATE_mc
   L-Malate [mitochondrion] + THREO-DS-ISO-CITRATE [cytoplasm] + H+ [cytoplasm] <=> THREO-DS-ISO-CITRATE [mitochondrion] + H+ [mitochondrion] + L-Malate [cytoplasm]

39. sMAL_biomass
   L-Malate [cytoplasm] => sMAL [biomass]

40. MAL_SUC_mc
   L-Malate [mitochondrion] + Succinate [cytoplasm] <=> Succinate [mitochondrion] + L-Malate [cytoplasm]

41. GLT_MAL_pc
   L-Malate [cytoplasm] + L-Glutamate [plastid] <=> L-Malate [plastid] + L-Glutamate [cytoplasm]

42. GLT_xc
   L-Glutamate [peroxisome] <=> L-Glutamate [cytoplasm]

43. sGLU_biomass
   L-Glutamate [cytoplasm] => sGLU [biomass]

44. PRO_GLU_mc
   L-Glutamate [cytoplasm] + L-Proline [mitochondrion] <=> L-Proline [cytoplasm] + L-Glutamate [mitochondrion]

45. L_ASPARTATE_GLU_mc
   L-Glutamate [cytoplasm] + L-ASPARTATE [mitochondrion] <=> L-ASPARTATE [cytoplasm] + L-Glutamate [mitochondrion]

46. CYSTEINE-AMINOTRANSFERASE-RXN (CYSTEINE_AMINOTRANSFERASE_RXN_m), EC 2.6.1.3
   0.08 CYS + 2-KETOGLUTARATE + 0.92 L-Cysteine + 0.08 H+ <=> 3-MERCAPTO-PYRUVATE + L-Glutamate  (mitochondrion)

47. MercaptoPyruvateSulfurtransferase_m
   0.02 H+ + GSH + 3-MERCAPTO-PYRUVATE => Pyruvate + 0.92 CPD-11281 + 0.05 CPD-11281 + 0.03 CPD-11281  (mitochondrion)

48. RXN-13161 (RXN_13161_m), EC 1.13.11.18
   0.05 CPD-11281 + 0.03 CPD-11281 + H2O + OXYGEN-MOLECULE + 0.92 CPD-11281 => GSH + 1.85 H+ + 0.83 Sulfite + 0.17 aSO3  (mitochondrion)

49. PYRUVATE_PROTON_mc
   H+ [mitochondrion] + Pyruvate [mitochondrion] <=> H+ [cytoplasm] + Pyruvate [cytoplasm]

50. PYRUVATE_pc
   Pyruvate [plastid] <=> Pyruvate [cytoplasm]

51. GLN_GLU_mc
   L-Glutamate [cytoplasm] + L-Glutamine [mitochondrion] <=> L-Glutamate [mitochondrion] + L-Glutamine [cytoplasm]

52. Phloem output (Phloem_output_tx)
   0.0240792 L-Glutamine [cytoplasm] + 0.00150495 L-Asparagine [cytoplasm] + 0.00174257 L-Isoleucine [cytoplasm] + 0.00388119 L-ALPHA-ALANINE [cytoplasm] + 0.0124356 L-Glutamate [cytoplasm] + 0.00277228 L-Valine [cytoplasm] + 0.000712871 Glycine [cytoplasm] + 0.00689109 L-Threonine [cytoplasm] + 0.00229703 4-AMINO-BUTYRATE [cytoplasm] + 0.00221782 L-Lysine [cytoplasm] + 0.0039604 L-Serine [cytoplasm] + 0.00205941 L-Leucine [cytoplasm] + 0.732673 sSUCROSE [biomass] + 0.0060198 L-ASPARTATE [cytoplasm] + 0.0693069 beta-D-Glucose [cytoplasm] + 0.0792079 FRU [cytoplasm] + 0.00570297 L-Phenylalanine [cytoplasm] + 0.00041867 L-Arginine [cytoplasm] + 0.00041867 L-Histidine [cytoplasm] + 0.00041867 L-Cysteine [cytoplasm] + 0.00041867 L-Proline [cytoplasm] + 0.00041867 L-Methionine [cytoplasm] + 0.00041867 L-Tyrosine [cytoplasm] + 0.00041867 L-Tryptophan [cytoplasm] + 0.960396 H+ [extracellular] => X Phloem contribution [pool] + 0.960396 H+ [cytoplasm]

53. GLN_GLU_pc
   L-Glutamine [plastid] + L-Glutamate [cytoplasm] <=> L-Glutamate [plastid] + L-Glutamine [cytoplasm]

54. sGLN_biomass
   L-Glutamine [cytoplasm] => sGLN [biomass]

55. GLN_PROTON_vc
   H+ [vacuole] + L-Glutamine [cytoplasm] => H+ [cytoplasm] + L-Glutamine [vacuole]

56. GLN_PROTON_rev_vc
   L-Glutamine [vacuole] + H+ [vacuole] => L-Glutamine [cytoplasm] + H+ [cytoplasm]

57. L_ASPARTATE_xc
   L-ASPARTATE [peroxisome] <=> L-ASPARTATE [cytoplasm]

58. sASP_biomass
   L-ASPARTATE [cytoplasm] => sASP [biomass]

59. L_ASPARTATE_pc
   L-ASPARTATE [plastid] <=> L-ASPARTATE [cytoplasm]

60. L_ASPARTATE_PROTON_vc
   H+ [vacuole] + L-ASPARTATE [cytoplasm] => L-ASPARTATE [vacuole] + H+ [cytoplasm]

61. L_ASPARTATE_PROTON_rev_vc
   L-ASPARTATE [vacuole] + H+ [vacuole] => H+ [cytoplasm] + L-ASPARTATE [cytoplasm]

62. PRO_PROTON_vc
   L-Proline [cytoplasm] + H+ [vacuole] => L-Proline [vacuole] + H+ [cytoplasm]

63. PRO_PROTON_rev_vc
   H+ [vacuole] + L-Proline [vacuole] => L-Proline [cytoplasm] + H+ [cytoplasm]

64. PRO_mc
   L-Proline [mitochondrion] <=> L-Proline [cytoplasm]

65. sPRO_biomass
   L-Proline [cytoplasm] => sPRO [biomass]

66. GLT_PROTON_vc
   L-Glutamate [cytoplasm] + H+ [vacuole] => L-Glutamate [vacuole] + H+ [cytoplasm]

67. GLT_PROTON_rev_vc
   L-Glutamate [vacuole] + H+ [vacuole] => H+ [cytoplasm] + L-Glutamate [cytoplasm]

68. OAA_MAL_pc
   L-Malate [cytoplasm] + OXALACETIC_ACID [plastid] <=> L-Malate [plastid] + OXALACETIC_ACID [cytoplasm]

69. 2KG_MAL_pc
   2-KETOGLUTARATE [plastid] + L-Malate [cytoplasm] <=> L-Malate [plastid] + 2-KETOGLUTARATE [cytoplasm]

70. 2KG_OAA_mc
   OXALACETIC_ACID [cytoplasm] + 2-KETOGLUTARATE [mitochondrion] <=> 2-KETOGLUTARATE [cytoplasm] + OXALACETIC_ACID [mitochondrion]

71. 1.5.1.8-RXN (1.5.1.8_RXN_c)
   H+ + 2-KETOGLUTARATE + L-Lysine + NADPH => H2O + NADP + Saccharopine  (cytoplasm)

72. 1.5.1.9-RXN (1.5.1.9_RXN_c)
   Saccharopine + H2O + NAD => H+ + Allysine + L-Glutamate + NADH  (cytoplasm)

73. 2KG_SUC_mc
   2-KETOGLUTARATE [mitochondrion] + Succinate [cytoplasm] <=> Succinate [mitochondrion] + 2-KETOGLUTARATE [cytoplasm]

74. 2KG_ISOCITRATE_mc
   THREO-DS-ISO-CITRATE [cytoplasm] + 2-KETOGLUTARATE [mitochondrion] + H+ [cytoplasm] <=> 2-KETOGLUTARATE [cytoplasm] + THREO-DS-ISO-CITRATE [mitochondrion] + H+ [mitochondrion]

75. 2KG_CIT_mc
   H+ [cytoplasm] + 2-KETOGLUTARATE [mitochondrion] + Citrate [cytoplasm] <=> H+ [mitochondrion] + 2-KETOGLUTARATE [cytoplasm] + Citrate [mitochondrion]

76. 2KG_MAL_mc
   2-KETOGLUTARATE [mitochondrion] + L-Malate [cytoplasm] <=> L-Malate [mitochondrion] + 2-KETOGLUTARATE [cytoplasm]

77. 2KG_ACONITATE_mc
   H+ [cytoplasm] + CIS-ACONITATE [cytoplasm] + 2-KETOGLUTARATE [mitochondrion] <=> 2-KETOGLUTARATE [cytoplasm] + CIS-ACONITATE [mitochondrion] + H+ [mitochondrion]

78. 2_KETOGLUTARATE_xc
   2-KETOGLUTARATE [peroxisome] <=> 2-KETOGLUTARATE [cytoplasm]

79. OAA_ACONITATE_mc
   OXALACETIC_ACID [mitochondrion] + H+ [cytoplasm] + CIS-ACONITATE [cytoplasm] <=> OXALACETIC_ACID [cytoplasm] + CIS-ACONITATE [mitochondrion] + H+ [mitochondrion]

80. CIT_ACONITATE_mc
   Citrate [mitochondrion] + CIS-ACONITATE [cytoplasm] <=> CIS-ACONITATE [mitochondrion] + Citrate [cytoplasm]

81. MAL_ACONITATE_mc
   H+ [cytoplasm] + L-Malate [mitochondrion] + CIS-ACONITATE [cytoplasm] <=> CIS-ACONITATE [mitochondrion] + L-Malate [cytoplasm] + H+ [mitochondrion]

82. SUC_ACONITATE_mc
   CIS-ACONITATE [cytoplasm] + H+ [cytoplasm] + Succinate [mitochondrion] <=> Succinate [cytoplasm] + CIS-ACONITATE [mitochondrion] + H+ [mitochondrion]

83. ISOCITRATE_ACONITATE_mc
   CIS-ACONITATE [cytoplasm] + THREO-DS-ISO-CITRATE [mitochondrion] <=> CIS-ACONITATE [mitochondrion] + THREO-DS-ISO-CITRATE [cytoplasm]

84. OAA_ISOCITRATE_mc
   OXALACETIC_ACID [mitochondrion] + H+ [cytoplasm] + THREO-DS-ISO-CITRATE [cytoplasm] <=> OXALACETIC_ACID [cytoplasm] + H+ [mitochondrion] + THREO-DS-ISO-CITRATE [mitochondrion]

85. OAA_Pi_mc
   0.3 aPi [cytoplasm] + 0.7 Pi [cytoplasm] + OXALACETIC_ACID [mitochondrion] <=> OXALACETIC_ACID [cytoplasm] + Pi [mitochondrion] + 0.3 H+ [cytoplasm]

86. OAA_CIT_mc
   H+ [cytoplasm] + Citrate [cytoplasm] + OXALACETIC_ACID [mitochondrion] <=> Citrate [mitochondrion] + H+ [mitochondrion] + OXALACETIC_ACID [cytoplasm]

87. CIT_ISOCITRATE_mc
   Citrate [mitochondrion] + THREO-DS-ISO-CITRATE [cytoplasm] <=> THREO-DS-ISO-CITRATE [mitochondrion] + Citrate [cytoplasm]

88. sCIT_biomass
   Citrate [cytoplasm] => sCIT [biomass]

89. CIT_PROTON_vc
   0.5 H+ [vacuole] + Citrate [cytoplasm] => 0.5 Citrate [vacuole] + 0.5 aCIT [vacuole]

90. MAL CIT reverse vc (MAL_CIT_rev_vc)
   0.3 H+ [vacuole] + L-Malate [cytoplasm] + 0.5 Citrate [vacuole] + 0.5 aCIT [vacuole] => Citrate [cytoplasm] + 0.5 H+ [cytoplasm] + 0.7 L-Malate [vacuole] + 0.3 aMAL [vacuole]

91. CIT_xc
   Citrate [peroxisome] <=> Citrate [cytoplasm]

92. MAL_CIT_vc
   Citrate [cytoplasm] + 0.5 H+ [vacuole] + 0.7 L-Malate [vacuole] + 0.3 aMAL [vacuole] => 0.3 H+ [cytoplasm] + L-Malate [cytoplasm] + 0.5 Citrate [vacuole] + 0.5 aCIT [vacuole]

93. CIT_PROTON_rev_vc
   0.5 Citrate [vacuole] + 0.5 aCIT [vacuole] + 2.5 H+ [vacuole] => 3 H+ [cytoplasm] + Citrate [cytoplasm]

94. SUC_CIT_mc
   H+ [cytoplasm] + Citrate [cytoplasm] + Succinate [mitochondrion] <=> H+ [mitochondrion] + Succinate [cytoplasm] + Citrate [mitochondrion]

95. MAL_CIT_mc
   L-Malate [mitochondrion] + H+ [cytoplasm] + Citrate [cytoplasm] <=> H+ [mitochondrion] + L-Malate [cytoplasm] + Citrate [mitochondrion]

96. OAA_MAL_mc
   L-Malate [cytoplasm] + OXALACETIC_ACID [mitochondrion] <=> L-Malate [mitochondrion] + OXALACETIC_ACID [cytoplasm]

97. MAL_SO4_mc
   L-Malate [mitochondrion] + Sulfate [cytoplasm] <=> L-Malate [cytoplasm] + Sulfate [mitochondrion]

98. MAL_xc
   L-Malate [peroxisome] <=> L-Malate [cytoplasm]

99. MAL_PROTON_vc
   L-Malate [cytoplasm] + 0.3 H+ [vacuole] => 0.7 L-Malate [vacuole] + 0.3 aMAL [vacuole]

100. MAL_PROTON_rev_vc
   0.7 L-Malate [vacuole] + 1.7 H+ [vacuole] + 0.3 aMAL [vacuole] => 2 H+ [cytoplasm] + L-Malate [cytoplasm]

101. SUC_SO4_mc
   Succinate [mitochondrion] + Sulfate [cytoplasm] <=> Sulfate [mitochondrion] + Succinate [cytoplasm]

102. OAA_SUC_mc
   Succinate [cytoplasm] + OXALACETIC_ACID [mitochondrion] <=> OXALACETIC_ACID [cytoplasm] + Succinate [mitochondrion]

103. OAA_SO4_mc
   Sulfate [cytoplasm] + OXALACETIC_ACID [mitochondrion] <=> Sulfate [mitochondrion] + OXALACETIC_ACID [cytoplasm]

104. OAA_xc
   OXALACETIC_ACID [peroxisome] <=> OXALACETIC_ACID [cytoplasm]

105. SUC_ISOCITRATE_mc
   THREO-DS-ISO-CITRATE [cytoplasm] + Succinate [mitochondrion] + H+ [cytoplasm] <=> H+ [mitochondrion] + THREO-DS-ISO-CITRATE [mitochondrion] + Succinate [cytoplasm]

106. SUC_xc
   Succinate [peroxisome] <=> Succinate [cytoplasm]

107. SUC_Pi_mc
   0.7 Pi [cytoplasm] + 0.3 aPi [cytoplasm] + Succinate [mitochondrion] <=> Succinate [cytoplasm] + Pi [mitochondrion] + 0.3 H+ [cytoplasm]

108. SUC_FUM_mc
   Fumarate [cytoplasm] + Succinate [mitochondrion] <=> Succinate [cytoplasm] + Fumarate [mitochondrion]

109. sSUC_biomass
   Succinate [cytoplasm] => sSUC [biomass]

110. THREO_DS_ISO_CITRATE_xc
   THREO-DS-ISO-CITRATE [peroxisome] <=> THREO-DS-ISO-CITRATE [cytoplasm]

111. DHAP_Pi_pc
   0.3 aPi [cytoplasm] + DIHYDROXY-ACETONE-PHOSPHATE [plastid] + 0.7 Pi [cytoplasm] <=> 0.3 H+ [cytoplasm] + DIHYDROXY-ACETONE-PHOSPHATE [cytoplasm] + Pi [plastid]

112. DHAP_3PGA_pc
   3-Phosphoglycerate [cytoplasm] + DIHYDROXY-ACETONE-PHOSPHATE [plastid] <=> 3-Phosphoglycerate [plastid] + DIHYDROXY-ACETONE-PHOSPHATE [cytoplasm]

113. GAP_3PGA_pc
   Glyceraldehyde3-phosphate [plastid] + 3-Phosphoglycerate [cytoplasm] <=> Glyceraldehyde3-phosphate [cytoplasm] + 3-Phosphoglycerate [plastid]

114. 3PGA_Pi_pc
   0.7 Pi [cytoplasm] + 3-Phosphoglycerate [plastid] + 0.3 aPi [cytoplasm] <=> Pi [plastid] + 0.3 H+ [cytoplasm] + 3-Phosphoglycerate [cytoplasm]

115. GAP_Pi_pc
   Glyceraldehyde3-phosphate [plastid] + 0.3 aPi [cytoplasm] + 0.7 Pi [cytoplasm] <=> Glyceraldehyde3-phosphate [cytoplasm] + 0.3 H+ [cytoplasm] + Pi [plastid]

116. MANNPGUANYLTRANGDP_RXN_c
   GDP-MANNOSE + 0.3 aPi + 0.7 Pi => 0.5 aGDP + 0.5 GDP + 0.8 H+ + MANNOSE-1P  (cytoplasm)

117. ATP_ADP_Pi_pc
   0.1 H+ [plastid] + 0.1 aATP [plastid] + 0.3 aPi [cytoplasm] + 0.5 ADP [cytoplasm] + 0.7 Pi [cytoplasm] + 0.9 ATP [plastid] + 0.5 aADP [cytoplasm] <=> Pi [plastid] + 0.2 aADP [plastid] + 0.65 ATP [cytoplasm] + 0.35 aATP [cytoplasm] + 0.45 H+ [cytoplasm] + 0.8 ADP [plastid]

118. ADP_pc
   0.8 ADP [plastid] + 0.2 aADP [plastid] + 0.5 H+ [cytoplasm] <=> 0.5 aADP [cytoplasm] + 0.2 H+ [plastid] + 0.5 ADP [cytoplasm]

119. ATP_ADP_mc
   0.1 H+ [mitochondrion] + 0.1 aATP [mitochondrion] + 0.9 ATP [mitochondrion] + 0.5 aADP [cytoplasm] + 0.5 ADP [cytoplasm] <=> 0.8 ADP [mitochondrion] + 0.65 ATP [cytoplasm] + 0.35 aATP [cytoplasm] + 0.2 aADP [mitochondrion] + 0.15 H+ [cytoplasm]

120. Mitochondrial_ATP_Synthase_m
   2.4 ADP [mitochondrion] + 0.6 aADP [mitochondrion] + 10 H+ [mitochondrial intermembrane space] + 3 Pi [mitochondrion] => 3 H2O [mitochondrion] + 0.3 aATP [mitochondrion] + 2.7 ATP [mitochondrion] + 7.3 H+ [mitochondrion]

121. RXN-11832 (RXN_11832_m), EC 2.7.4.25
   0.9 ATP + CMP + 0.31 H+ + 0.1 aATP => 0.21 CDP + 0.8 ADP + 0.2 aADP + 0.79 CDP  (mitochondrion)

122. ATP_AMP_mc
   0.35 H+ [cytoplasm] + AMP [cytoplasm] + 0.9 ATP [mitochondrion] + 0.1 aATP [mitochondrion] <=> 0.35 aATP [cytoplasm] + AMP [mitochondrion] + 0.1 H+ [mitochondrion] + 0.65 ATP [cytoplasm]

123. ATP_pc
   0.9 ATP [plastid] + 0.1 aATP [plastid] + 0.35 H+ [cytoplasm] <=> 0.1 H+ [plastid] + 0.65 ATP [cytoplasm] + 0.35 aATP [cytoplasm]

124. PROTONATP_rev_vc
   H2O [cytoplasm] + 0.65 ATP [cytoplasm] + 1.45 H+ [cytoplasm] + 0.35 aATP [cytoplasm] => 0.3 aPi [cytoplasm] + 0.5 aADP [cytoplasm] + 2 H+ [vacuole] + 0.7 Pi [cytoplasm] + 0.5 ADP [cytoplasm]

125. Pi_PROTON_mc
   Pi [mitochondrion] + H+ [mitochondrion] <=> 0.3 aPi [cytoplasm] + 0.7 H+ [cytoplasm] + 0.7 Pi [cytoplasm]

126. X5P_Pi_pc
   0.7 Pi [cytoplasm] + XYLULOSE-5-PHOSPHATE [plastid] + 0.3 aPi [cytoplasm] <=> Pi [plastid] + XYLULOSE-5-PHOSPHATE [cytoplasm] + 0.3 H+ [cytoplasm]

127. Pi_xc
   0.7 Pi [peroxisome] + 0.3 aPi [peroxisome] + 0.3 H+ [cytoplasm] <=> 0.7 Pi [cytoplasm] + 0.3 H+ [peroxisome] + 0.3 aPi [cytoplasm]

128. RXN0-5184:Phosphorylase (RXN0_5184_c), EC 2.4.1.1
   0.7 Pi + 0.3 aPi + Heteroglycans <=> GLC-1-P + 0.3 H+  (cytoplasm)

129. PEP_Pi_pc
   0.7 Pi [cytoplasm] + 0.3 aPi [cytoplasm] + PHOSPHO-ENOL-PYRUVATE [plastid] <=> 0.3 H+ [cytoplasm] + PHOSPHO-ENOL-PYRUVATE [cytoplasm] + Pi [plastid]

130. G6P_Pi_pc
   GLC-6-P [plastid] + 0.7 Pi [cytoplasm] + 0.3 aPi [cytoplasm] <=> 0.3 H+ [cytoplasm] + GLC-6-P [cytoplasm] + Pi [plastid]

131. RXN-12486 (RXN_12486_c), EC 2.7.7.78
   GDP-D-GLUCOSE + 0.7 Pi + 0.3 aPi => 0.5 GDP + GLC-1-P + 0.8 H+ + 0.5 aGDP  (cytoplasm)

132. FattyAcid_biomass
   H2O [cytoplasm] + 0.35 aATP [cytoplasm] + Palmitate [cytoplasm] + 0.65 ATP [cytoplasm] => AMP [cytoplasm] + 0.35 aPPI [cytoplasm] + FattyAcid [biomass] + 0.65 PPi [cytoplasm]

133. PROTON_PPi_rev_vc
   H2O [cytoplasm] + 0.25 H+ [cytoplasm] + 0.35 aPPI [cytoplasm] + 0.65 PPi [cytoplasm] => 1.4 Pi [cytoplasm] + 0.6 aPi [cytoplasm] + H+ [vacuole]

134. HEXOKINASE-RXN MANNOSE c (HEXOKINASE_RXN_MANNOSE_c), EC 2.7.1.1
   0.65 ATP + MANNOSE + 0.35 aATP => 0.5 ADP + 0.5 aADP + MANNOSE-6P + 0.85 H+  (cytoplasm)

135. MANNOSE-6-PHOSPHATE-6-REDUCTASE-RXN_c (MANNOSE_6_PHOSPHATE_6_REDUCTASE_RXN_c)
   3 H+ + MANNOSE-6P + NADPH => MANNITOL_1P + NADP  (cytoplasm)

136. MANNITOL-1-PHOSPHATASE-RXN_c (MANNITOL_1_PHOSPHATASE_RXN_c)
   MANNITOL_1P + H2O => D-Mannitol + 0.3 aPi + 1.7 H+ + 0.7 Pi  (cytoplasm)

137. 1.1.1.255-RXN_c (1.1.1.255_RXN_c)
   D-Mannitol + NAD => H+ + NADH + MANNOSE  (cytoplasm)

138. DTMPKI-RXN:Thymidylate kinase (DTMPKI_RXN_c), EC 2.7.4.9
   0.66 H+ + 0.35 aATP + dTMP + 0.65 ATP => 0.5 ADP + 0.51 dTDP + 0.5 aADP + 0.49 dTDP  (cytoplasm)

139. DTDPKIN-RXN:NIL (DTDPKIN_RXN_c), EC 2.7.4.6
   0.35 aATP + 0.15 H+ + 0.65 ATP + 0.49 dTDP + 0.51 dTDP => 0.49 dTTP + 0.51 dTTP + 0.5 aADP + 0.5 ADP  (cytoplasm)

140. Protein_Processing_c
   0.1989 ATP + 0.1071 aATP + 0.306 H2O => 0.153 aADP + 0.0918 aPi + 0.1683 H+ + Protein processing cost + 0.2142 Pi + 0.153 ADP  (cytoplasm)

141. pTHR_biomass
   Protein polymerisation cost [cytoplasm] + Charged THR tRNAs [cytoplasm] + Protein processing cost [cytoplasm] + H2O [cytoplasm] + Protein tranlocation cost [cytoplasm] => pTHR [biomass] + THR_tRNAs [cytoplasm] + H+ [cytoplasm]

142. pGLU_biomass
   Protein tranlocation cost [cytoplasm] + Charged GLT tRNAs [cytoplasm] + H2O [cytoplasm] + Protein processing cost [cytoplasm] + Protein polymerisation cost [cytoplasm] => GLT_tRNAs [cytoplasm] + pGLU [biomass]

143. pILE_biomass
   Charged ILE tRNAs [cytoplasm] + Protein processing cost [cytoplasm] + H2O [cytoplasm] + Protein polymerisation cost [cytoplasm] + Protein tranlocation cost [cytoplasm] => 2 H+ [cytoplasm] + ILE_tRNAs [cytoplasm] + pILE [biomass]

144. pASP_biomass
   Charged ASP tRNAs [cytoplasm] + Protein tranlocation cost [cytoplasm] + Protein polymerisation cost [cytoplasm] + Protein processing cost [cytoplasm] + H2O [cytoplasm] => ASP_tRNAs [cytoplasm] + pASP [biomass] + 2 H+ [cytoplasm]

145. pMET_biomass
   H2O [cytoplasm] + Protein tranlocation cost [cytoplasm] + Charged MET tRNAs [cytoplasm] + Protein polymerisation cost [cytoplasm] + Protein processing cost [cytoplasm] => 2 H+ [cytoplasm] + pMET [biomass] + MET_tRNAs [cytoplasm]

146. pLYS_biomass
   Charged LYS tRNAs [cytoplasm] + Protein tranlocation cost [cytoplasm] + H2O [cytoplasm] + Protein polymerisation cost [cytoplasm] + Protein processing cost [cytoplasm] => pLYS [biomass] + 2 H+ [cytoplasm] + LYS_tRNAs [cytoplasm]

147. pARG_biomass
   H2O [cytoplasm] + Protein processing cost [cytoplasm] + Protein polymerisation cost [cytoplasm] + Charged ARG tRNAs [cytoplasm] + Protein tranlocation cost [cytoplasm] => 2 H+ [cytoplasm] + pARG [biomass] + ARG_tRNAs [cytoplasm]

148. pGLY_biomass
   Protein tranlocation cost [cytoplasm] + Protein polymerisation cost [cytoplasm] + Protein processing cost [cytoplasm] + Charged GLY tRNAs [cytoplasm] + H2O [cytoplasm] => 2 H+ [cytoplasm] + pGLY [biomass] + GLY_tRNAs [cytoplasm]

149. pSER_biomass
   Protein tranlocation cost [cytoplasm] + H2O [cytoplasm] + Charged SER tRNAs [cytoplasm] + Protein polymerisation cost [cytoplasm] + Protein processing cost [cytoplasm] => SER_tRNAs [cytoplasm] + 2 H+ [cytoplasm] + pSER [biomass]

150. pLEU_biomass
   Protein processing cost [cytoplasm] + Charged LEU tRNAs [cytoplasm] + Protein tranlocation cost [cytoplasm] + H2O [cytoplasm] + Protein polymerisation cost [cytoplasm] => LEU_tRNAs [cytoplasm] + 2 H+ [cytoplasm] + pLEU [biomass]

151. pTRP_biomass
   Protein tranlocation cost [cytoplasm] + Protein processing cost [cytoplasm] + Charged TRP tRNAs [cytoplasm] + H2O [cytoplasm] + Protein polymerisation cost [cytoplasm] => pTRP [biomass] + 2 H+ [cytoplasm] + Charged TRP tRNAs [cytoplasm]

152. pPHE_biomass
   Protein polymerisation cost [cytoplasm] + Protein processing cost [cytoplasm] + Protein tranlocation cost [cytoplasm] + Charged PHE tRNAs [cytoplasm] + H2O [cytoplasm] => pPHE [biomass] + PHE_tRNAs [cytoplasm] + 2 H+ [cytoplasm]

153. pVAL_biomass
   Protein processing cost [cytoplasm] + Charged VAL tRNAs [cytoplasm] + Protein polymerisation cost [cytoplasm] + H2O [cytoplasm] + Protein tranlocation cost [cytoplasm] => pVAL [biomass] + VAL_tRNAs [cytoplasm] + 2 H+ [cytoplasm]

154. pALA_biomass
   H2O [cytoplasm] + Protein processing cost [cytoplasm] + Protein polymerisation cost [cytoplasm] + Protein tranlocation cost [cytoplasm] + Charged ALA tRNAs [cytoplasm] => ALA_tRNAs [cytoplasm] + 2 H+ [cytoplasm] + pALA [biomass]

155. pTYR_biomass
   Charged TYR tRNAs [cytoplasm] + Protein processing cost [cytoplasm] + Protein polymerisation cost [cytoplasm] + Protein tranlocation cost [cytoplasm] + H2O [cytoplasm] => pTYR [biomass] + TYR_tRNAs [cytoplasm] + 2 H+ [cytoplasm]

156. pPRO_biomass
   Protein polymerisation cost [cytoplasm] + H2O [cytoplasm] + Protein tranlocation cost [cytoplasm] + Protein processing cost [cytoplasm] + Charged PRO tRNAs [cytoplasm] => 2 H+ [cytoplasm] + pPRO [biomass] + Charged PRO tRNAs [cytoplasm]

157. pASN_biomass
   Protein polymerisation cost [cytoplasm] + Protein processing cost [cytoplasm] + Charged ASN tRNAs [cytoplasm] + Protein tranlocation cost [cytoplasm] + H2O [cytoplasm] => ASN_tRNAs [cytoplasm] + 2 H+ [cytoplasm] + pASN [biomass]

158. pGLN_biomass
   Protein tranlocation cost [cytoplasm] + H2O [cytoplasm] + Charged GLN tRNAs [cytoplasm] + Protein polymerisation cost [cytoplasm] + Protein processing cost [cytoplasm] => 2 H+ [cytoplasm] + GLN_tRNAs [cytoplasm] + pGLN [biomass]

159. pHIS_biomass
   Protein processing cost [cytoplasm] + Protein polymerisation cost [cytoplasm] + Charged HIS tRNAs [cytoplasm] + H2O [cytoplasm] + Protein tranlocation cost [cytoplasm] => HIS_tRNAs [cytoplasm] + pHIS [biomass] + 2 H+ [cytoplasm]

160. pCYS_biomass
   Protein polymerisation cost [cytoplasm] + Protein processing cost [cytoplasm] + H2O [cytoplasm] + Charged CYS tRNAs [cytoplasm] + Protein tranlocation cost [cytoplasm] => 2 H+ [cytoplasm] + pCYS [biomass] + Charged CYS tRNAs [cytoplasm]

161. PROTON_ATPase_c
   0.45 H+ [cytoplasm] + H2O [cytoplasm] + 0.35 aATP [cytoplasm] + 0.65 ATP [cytoplasm] => 0.3 aPi [cytoplasm] + 0.5 aADP [cytoplasm] + 0.7 Pi [cytoplasm] + 0.5 ADP [cytoplasm] + H+ [extracellular]

162. AMP_ATP_xc
   0.35 aATP [cytoplasm] + 0.65 ATP [cytoplasm] + AMP [peroxisome] + 0.35 H+ [peroxisome] <=> AMP [cytoplasm] + 0.65 ATP [peroxisome] + 0.35 H+ [cytoplasm] + 0.35 aATP [peroxisome]

163. Beta-Oxidation (Beta_Oxidation_x)
   7 OXYGEN-MOLECULE + 7 NAD + 0.35 aATP + 0.65 ATP + Palmitate + 7 H2O + 8 CO-A => AMP + 0.35 aPPI + 0.65 PPi + 7 HYDROGEN-PEROXIDE + 7 H+ + 7 NADH + 8 ACETYL-COA  (peroxisome)

164. INORGPYROPHOSPHAT-RXN:Inorganic pyrophosphatase (INORGPYROPHOSPHAT_RXN_x), EC 3.6.1.1
   0.35 aPPI + H2O + 0.65 PPi => 1.4 Pi + 0.75 H+ + 0.6 aPi  (peroxisome)

165. HYPO Alpha-Beta-Oxidation (A_B_oxidation_x)
   7 NAD + 1.3 ATP + 0.7 aATP + 2-KETOGLUTARATE + NADPH + CPD-14927 + 7 CO-A + 7 OXYGEN-MOLECULE + 8 H2O => NADP + 2 AMP + 7 H+ + Succinate + ISOBUTYRYL-COA + 3 PROPIONYL-COA + 2 CARBON-DIOXIDE + 3 ACETYL-COA + 7 NADH + 0.7 aPPI + 6 HYDROGEN-PEROXIDE + 1.3 PPi  (peroxisome)

166. ISOBUTYRYL-COA_xc (ISOBUTYRYL_COA_xc)
   ISOBUTYRYL-COA [peroxisome] <=> ISOBUTYRYL-COA [cytoplasm]

167. ISOBUTYRYL-COA_mc (ISOBUTYRYL_COA_mc)
   ISOBUTYRYL-COA [mitochondrion] <=> ISOBUTYRYL-COA [cytoplasm]

168. PROPIONYL-COA_xc (PROPIONYL_COA_xc)
   PROPIONYL-COA [peroxisome] <=> PROPIONYL-COA [cytoplasm]

169. PROPIONYL-COA_mc (PROPIONYL_COA_mc)
   PROPIONYL-COA [mitochondrion] <=> PROPIONYL-COA [cytoplasm]

170. Beta-Oxidation (Beta_Oxidation_Stearate_x)
   8 OXYGEN-MOLECULE + 8 NAD + 0.35 aATP + 0.65 ATP + STEARIC-ACID + 8 H2O + 9 CO-A => AMP + 0.35 aPPI + 0.65 PPi + 8 HYDROGEN-PEROXIDE + 8 H+ + 8 NADH + 9 ACETYL-COA  (peroxisome)

171. Beta-Oxidation (Beta_Oxidation_OLEATE_CPD_x)
   7 OXYGEN-MOLECULE + 8 NAD + 0.35 aATP + 0.65 ATP + OLEATE-CPD + 8 H2O + 9 CO-A => AMP + 0.35 aPPI + 0.65 PPi + 7 HYDROGEN-PEROXIDE + 8 H+ + 8 NADH + 9 ACETYL-COA  (peroxisome)

172. Beta-Oxidation (Beta_Oxidation_Octadecadienoate_x)
   6 OXYGEN-MOLECULE + 8 NAD + 0.35 aATP + 0.65 ATP + Octadecadienoate + 8 H2O + 9 CO-A => AMP + 0.35 aPPI + 0.65 PPi + 6 HYDROGEN-PEROXIDE + 8 H+ + 8 NADH + 9 ACETYL-COA  (peroxisome)

173. Beta-Oxidation (Beta_Oxidation_LINOLENIC_ACID_x)
   5 OXYGEN-MOLECULE + 8 NAD + 0.35 aATP + 0.65 ATP + LINOLENIC_ACID + 8 H2O + 9 CO-A => AMP + 0.35 aPPI + 0.65 PPi + 5 HYDROGEN-PEROXIDE + 8 H+ + 8 NADH + 9 ACETYL-COA  (peroxisome)

174. Beta-Oxidation (Beta_Oxidation_Arachidicacid_x)
   9 OXYGEN-MOLECULE + 9 NAD + 0.35 aATP + 0.65 ATP + ARACHIDIC_ACID + 9 H2O + 10 CO-A => AMP + 0.35 aPPI + 0.65 PPi + 9 HYDROGEN-PEROXIDE + 9 H+ + 9 NADH + 10 ACETYL-COA  (peroxisome)

175. Beta-Oxidation (Beta_Oxidation_CPD_16709_x)
   8 OXYGEN-MOLECULE + 9 NAD + 0.35 aATP + 0.65 ATP + CPD-16709 + 9 H2O + 10 CO-A => AMP + 0.35 aPPI + 0.65 PPi + 8 HYDROGEN-PEROXIDE + 9 H+ + 9 NADH + 10 ACETYL-COA  (peroxisome)

176. Beta-Oxidation (Beta_Oxidation_DOCOSANOATE_x)
   10 OXYGEN-MOLECULE + 10 NAD + 0.35 aATP + 0.65 ATP + DOCOSANOATE + 10 H2O + 11 CO-A => AMP + 0.35 aPPI + 0.65 PPi + 10 HYDROGEN-PEROXIDE + 10 H+ + 10 NADH + 11 ACETYL-COA  (peroxisome)

177. Beta-Oxidation (Beta_Oxidation_CPD_9245_x)
   6 OXYGEN-MOLECULE + 7 NAD + 0.35 aATP + 0.65 ATP + CPD-9245 + 7 H2O + 8 CO-A => AMP + 0.35 aPPI + 0.65 PPi + 6 HYDROGEN-PEROXIDE + 7 H+ + 7 NADH + 8 ACETYL-COA  (peroxisome)

178. Beta-Oxidation (Beta_Oxidation_CPD_17412_x)
   5 OXYGEN-MOLECULE + 7 NAD + 0.35 aATP + 0.65 ATP + CPD-17412 + 7 H2O + 8 CO-A => AMP + 0.35 aPPI + 0.65 PPi + 5 HYDROGEN-PEROXIDE + 7 H+ + 7 NADH + 8 ACETYL-COA  (peroxisome)

179. Beta-Oxidation (Beta_Oxidation_9Z12Z15Z_HEXADECATRIENOATE_x)
   4 OXYGEN-MOLECULE + 7 NAD + 0.35 aATP + 0.65 ATP + 9Z12Z15Z-HEXADECATRIENOATE_p + 7 H2O + 8 CO-A => AMP + 0.35 aPPI + 0.65 PPi + 4 HYDROGEN-PEROXIDE + 7 H+ + 7 NADH + 8 ACETYL-COA  (peroxisome)

180. HYPO IPP biosynthesis (IPP_biosynthesis_c)
   1.05 aATP + 2 NADPH + 1.95 ATP + 1.26 H+ + 3 ACETYL-COA + H2O => 0.3 aPi + 0.7 Pi + 0.51 DELTA3-ISOPENTENYL-PP + 1.5 aADP + 2 NADP + CARBON-DIOXIDE + 1.5 ADP + 3 CO-A + 0.49 DELTA3-ISOPENTENYL-PP  (cytoplasm)

181. GLUTACONYL_COA_mc
   CO-A [cytoplasm] + GLUTACONYL-COA [mitochondrion] <=> GLUTACONYL-COA [cytoplasm] + CO-A [mitochondrion]

182. 1.2.1.25-RXN (1.2.1.25_RXN_m)
   NAD + CO-A + 2-KETO-ISOVALERATE => NADH + ISOBUTYRYL-COA + CARBON-DIOXIDE  (mitochondrion)

183. RXN-11213 (RXN_11213_m), EC 1.2.1.27
   CO-A + H2O + NAD + CH3-MALONATE-S-ALD => NADH + PROPIONYL-COA + H2CO3 + H+  (mitochondrion)

184. RXN-9958 (RXN_9958_NAD_m), EC 1.2.1.18
   CO-A + MALONATE-S-ALD + NAD => CARBON-DIOXIDE + ACETYL-COA + NADH  (mitochondrion)

185. GLUTACONYL_COA_xc
   CO-A [cytoplasm] + GLUTACONYL-COA [peroxisome] <=> CO-A [peroxisome] + GLUTACONYL-COA [cytoplasm]

186. ATPase_tx
   0.35 aATP + 0.65 ATP + H2O => 0.3 aPi + 0.7 Pi + 0.5 aADP + 0.5 ADP + 0.55 H+  (cytoplasm)

187. Protein_Translocation_c
   0.93925 ATP + 1.445 H2O + 0.50575 aATP => 0.7225 aADP + 0.79475 H+ + 1.0115 Pi + Protein tranlocation cost + 0.4335 aPi + 0.7225 ADP  (cytoplasm)

188. palmitate_biomass_2
   H2O [cytoplasm] + 0.35 aATP [cytoplasm] + Palmitate [cytoplasm] + 0.65 ATP [cytoplasm] => AMP [cytoplasm] + 0.35 aPPI [cytoplasm] + Palmitate [biomass] + 0.65 PPi [cytoplasm]

189. palmitoleate_biomass
   H2O [cytoplasm] + 0.35 aATP [cytoplasm] + CPD-9245 [cytoplasm] + 0.65 ATP [cytoplasm] => AMP [cytoplasm] + 0.35 aPPI [cytoplasm] + CPD-9245 [biomass] + 0.65 PPi [cytoplasm]

190. hexadeca-7,10,13-trienoate_biomass (7Z10Z13Z_hexadecatrienoate_biomass)
   H2O [cytoplasm] + 0.35 aATP [cytoplasm] + (7Z,10Z,13Z)-hexadeca-7,10,13-trienoate [cytoplasm] + 0.65 ATP [cytoplasm] => AMP [cytoplasm] + 0.35 aPPI [cytoplasm] + (7Z,10Z,13Z)-hexadeca-7,10,13-trienoate [biomass] + 0.65 PPi [cytoplasm]

191. hexadeca-7,10-dienoate_biomass (7Z10Z_hexadecadienoate_biomass)
   H2O [cytoplasm] + 0.35 aATP [cytoplasm] + (7Z,10Z)-hexadeca-7,10-dienoate [cytoplasm] + 0.65 ATP [cytoplasm] => AMP [cytoplasm] + 0.35 aPPI [cytoplasm] + (7Z,10Z)-hexadeca-7,10-trienoate [biomass] + 0.65 PPi [cytoplasm]

192. stearate_biomass
   H2O [cytoplasm] + 0.35 aATP [cytoplasm] + STEARIC-ACID [cytoplasm] + 0.65 ATP [cytoplasm] => AMP [cytoplasm] + 0.35 aPPI [cytoplasm] + STEARIC-ACID [biomass] + 0.65 PPi [cytoplasm]

193. oleate_biomass
   H2O [cytoplasm] + 0.35 aATP [cytoplasm] + OLEATE-CPD [cytoplasm] + 0.65 ATP [cytoplasm] => AMP [cytoplasm] + 0.35 aPPI [cytoplasm] + OLEATE-CPD [biomass] + 0.65 PPi [cytoplasm]

194. alpha_linolenate_biomass
   H2O [cytoplasm] + 0.35 aATP [cytoplasm] + LINOLENIC_ACID [cytoplasm] + 0.65 ATP [cytoplasm] => AMP [cytoplasm] + 0.35 aPPI [cytoplasm] + LINOLENIC_ACID [biomass] + 0.65 PPi [cytoplasm]

195. dihomo_gamma_linolenate_biomass
   H2O [cytoplasm] + 0.35 aATP [cytoplasm] + dihomo gamma-linolenate [cytoplasm] + 0.65 ATP [cytoplasm] => AMP [cytoplasm] + 0.35 aPPI [cytoplasm] + dihomo gamma-linolenate [biomass] + 0.65 PPi [cytoplasm]

196. octadecadienoate_biomass
   H2O [cytoplasm] + 0.35 aATP [cytoplasm] + Octadecadienoate [cytoplasm] + 0.65 ATP [cytoplasm] => AMP [cytoplasm] + 0.35 aPPI [cytoplasm] + Octadecadienoate [biomass] + 0.65 PPi [cytoplasm]

197. eicosapentaenoate_biomass
   H2O [cytoplasm] + 0.35 aATP [cytoplasm] + (5Z,8Z,11Z,14Z,17Z)-icosapentaenoate [cytoplasm] + 0.65 ATP [cytoplasm] => AMP [cytoplasm] + 0.35 aPPI [cytoplasm] + (5Z,8Z,11Z,14Z,17Z)-icosapentaenoate [biomass] + 0.65 PPi [cytoplasm]

198. Plastidial_ATP_Synthase_p
   2.4 ADP [plastid] + 3 Pi [plastid] + 14 H+ [thylakoid] + 0.6 aADP [plastid] => 11.3 H+ [plastid] + 0.3 aATP [plastid] + 3 H2O [plastid] + 2.7 ATP [plastid]

199. RXN-11832 (RXN_11832_p)
   0.1 aATP [plastid] + 0.9 ATP [plastid] + CMP [plastid] + 0.31 H+ [cytoplasm] => 0.21 CDP [plastid] + 0.2 aADP [plastid] + 0.79 CDP [plastid] + 0.8 ADP [plastid]